Path2Models BMID000000141989: Stilbenoid, diarylheptanoid and gingerol biosynthesis
Organism: Methanosarcina acetivorans (strain ATCC 35395 / DSM 2834 / JCM 12185 / C2A)
1 reaction and 1 gene.
The model assigns no subsystems; reactions are grouped by the KEGG pathway of their KEGG reaction, so a group may be only a fragment of its pathway. Arrows are two-way because the pipeline did not curate directions.

- H(+) + S-adenosyl-L-homocysteine + feruloyl-CoA <-> S-adenosyl-L-methionine + caffeoyl-CoA in the intracellular. S-Adenosyl-L-methionine:caffeoyl-CoA 3-O-methyltransferase (EC 2.1.1.104), encoded by MetaCyc_GI2O_717_MONOMER.